One subsystem of AGORA2 Porphyromonas gingivalis W83, a genome-scale metabolic model of Porphyromonas gingivalis W83, version 2.01: 8 reactions and 9 genes.
Reactions are grouped by the subsystem they have in other AGORA2 strains.

1. pyridoxine 5-phosphate synthase, EC 2.6.99.2
   3-Amino-2-oxopropyl phosphate + 1-deoxy-D-xylulose 5-phosphate -> 2 H2O + H+ + Pyridoxine 5-phosphate + phosphate  (cytoplasm)
   Genes: 242619.8.576.peg
   MetaNetX MNXR8716

2. Pyridoxine 5-Phosphate Oxidase, EC 1.4.3.5
   O2 + Pyridoxine 5-phosphate -> Hydrogen peroxide + Pyridoxal 5-phosphate  (cytoplasm)
   Genes: 242619.8.1589.peg
   MetaNetX MNXR4138

3. pyridoxine 5-phosphate oxidase (anaerboic, EC 1.4.3.5
   NAD+ + Pyridoxine 5-phosphate -> H+ + NADH + Pyridoxal 5-phosphate  (cytoplasm)
   Genes: 242619.13.peg.1465

4. Erythronate 4-phosphate (4per) dehydrogenase, EC 1.1.1.290
   4-Phospho-D-erythronate + NAD+ <-> H+ + NADH + 2-Oxo-3-hydroxy-4-phosphobutanoate  (cytoplasm)
   Genes: 242619.8.1133_3.peg or 242619.8.1184_4.peg
   MetaNetX MNXR4160

5. O-Phospho-4-hydroxy-L-threonine:2-oxoglutarate aminotransferase, EC 2.6.1.52
   L-glutamate + 2-Oxo-3-hydroxy-4-phosphobutanoate <-> 2-Oxoglutarate + O-Phospho-4-hydroxy-L-threonine  (cytoplasm)
   Genes: 242619.8.1183.peg
   MetaNetX MNXR32039

6. Pyridoxine 5-phosphate synthase, EC 2.6.99.2
   1-deoxy-D-xylulose 5-phosphate + NAD+ + O-Phospho-4-hydroxy-L-threonine -> CO2 + 2 H2O + H+ + NADH + Pyridoxine 5-phosphate + phosphate  (cytoplasm)
   Genes: 242619.13.peg.556

7. NAD-dependent threonine 4-phosphate dehydrogenase, EC 1.1.1.262
   NAD+ + O-Phospho-4-hydroxy-L-threonine <-> 2-Amino-3-oxo-4-phosphonooxybutyrate + H+ + NADH  (cytoplasm)
   Genes: 242619.8.1923_6.peg
   MetaNetX MNXR85368

8. Pyridoxamine 5-Phosphate Oxidase, EC 1.4.3.5
   H2O + O2 + Pyridoxamine 5-phosphate -> Hydrogen peroxide + Ammonium + Pyridoxal 5-phosphate  (cytoplasm)
   Genes: 242619.13.peg.1693
   MetaNetX MNXR84084

Genes: 242619.8.1183.peg, 242619.8.1589.peg, 242619.13.peg.1465, 242619.13.peg.556, 242619.8.576.peg, 242619.8.1133_3.peg, 242619.8.1184_4.peg, 242619.8.1923_6.peg, 242619.13.peg.1693

Subsystem: Vitamin B6 metabolism